trehalose biosynthesis I in Diaphorobacter nitroreducens
Subsystem of Diaphorobacter-nitroreducens (paromita98/RECONSTRUCTION-OF-GENOME-SCALE-METABOLIC-MODEL), a genome-scale metabolic model of Diaphorobacter nitroreducens. It holds 9 reactions and 1 gene.

reaction | equation | compartment | EC | gene rule | PMID
rxn00605_c0: UDPglucose:D-glucose-6-phosphate 1-alpha-D-glucosyltransferase | UDP-glucose + D-glucose-6-phosphate <=> UDP + Trehalose 6-phosphate | cytosol | 2.4.1.15 | NZ_CP016278_1_2709441_2710805 | -
rxn02004_c0: Trehalose-6-phosphate phosphohydrolase | H2O + Trehalose 6-phosphate => Phosphate + TRHL | cytosol | 3.1.3.12 | - | -
rxn12303_c0: UDP-glucose:D-glucose-6-phosphate 1-alpha-D-glucosyltransferase | UDP-glucose + beta-D-Glucose 6-phosphate <=> UDP + Trehalose 6-phosphate | cytosol | 2.4.1.15 | NZ_CP016278_1_2709441_2710805 | -
rxn15362_c0: UDPglucose:D-glucose-6-phosphate 1-alpha-D-glucosyltransferase | UDP-glucose + 6-O-phosphonato-alpha-D-glucopyranose <=> UDP + Trehalose 6-phosphate | cytosol | 2.4.1.15 | NZ_CP016278_1_2709441_2710805 | -
rxn26560_c0: 6-O-mycolyl-trehalose-6-phosphatase | H2O + 6-O-mycolyl-trehalose-6-phosphate-c0 => Phosphate + alpha,alpha'-Trehalose 6-mycolate | cytosol | 3.1.3.12 | - | -
rxn26561_c0: 6-O-cis-methoxy-mycolyl-trehalose-6-phosphatase | H2O + 6-O-cis-methoxy-mycolyl-trehalose 6-phosphate => Phosphate + trehalose-cis-methoxy-mono-mycolate | cytosol | 3.1.3.12 | - | -
rxn26562_c0: 6-O-trans-methoxy-mycolyl-trehalose-6-phosphatase | H2O + 6-O-trans-methoxy-mycolyl-trehalose 6-phosphate => Phosphate + trehalose-trans-methoxy-mono-mycolate | cytosol | 3.1.3.12 | - | -
rxn26563_c0: 6-O-cis-keto-mycolyl-trehalose-6-phosphatase | H2O + 6-O-cis-keto-mycolyl-trehalose 6-phosphate => Phosphate + trehalose-cis-keto-mono-mycolate | cytosol | 3.1.3.12 | - | -
rxn26564_c0: 6-O-trans-keto-mycolyl-trehalose-6-phosphatase | H2O + 6-O-trans-keto-mycolyl-trehalose 6-phosphate => Phosphate + trehalose-trans-keto-mono-mycolate | cytosol | 3.1.3.12 | - | -